# Metabolic pathways - Thiothrix unzii (part 4 of 7)
KEGG pathway tun01100
Organism: Thiothrix unzii (Prokaryotes > Bacteria > other Gammaproteobacteria > Thiothrix)
Projected from a reference pathway through KEGG orthologs, so not all of it need apply to this organism.
Only part of this genome's gene assignments is listed here.

[Reductive citrate cycle (Arnon-Buchanan cycle) (module M00173, partly present)]
(3) Phosphoenolpyruvate <=> Oxaloacetate. Orthophosphate + Oxaloacetate <=> H2O + Phosphoenolpyruvate + CO2 (R00345, EC 4.1.1.31). Catalysed by phosphoenolpyruvate carboxylase: ppc (J9260_12740).
Alternative to steps 2-3: Pyruvate <=> Oxaloacetate. ATP + Pyruvate + HCO3- <=> ADP + Orthophosphate + Oxaloacetate (R00344, EC 6.4.1.1). Catalysed by pyruvate carboxylase: J9260_05255.
(4) Oxaloacetate <=> (S)-Malate. Reaction R00342.
(5) (S)-Malate <=> Fumarate. Reaction R01082 (J9260_08450), as in step 9 of module M00009.
(6) Fumarate <=> Succinate. Reaction R02164 (J9260_03840, J9260_03835, sdhC, sdhD), as in step 8 of module M00009.
(7) Succinate <=> Succinyl-CoA. Reaction R00405 (sucD, sucC), as in step 7 of module M00009.
(8) Succinyl-CoA <=> 2-Oxoglutarate. Reaction R01197.
(9) 2-Oxoglutarate <=> Isocitrate. Reaction R00267 (J9260_01815, icd, J9260_10155), as in step 3 of module M00009.
(10) Isocitrate <=> cis-Aconitate. Reaction R01900 (acnB), as in step 2 of module M00009.
(11) cis-Aconitate <=> Citrate. Reaction R01325 (acnB), as in step 2 of module M00009.
(12) Citrate <=> (3S)-Citryl-CoA. Reaction R01322.
(13) (3S)-Citryl-CoA <=> Oxaloacetate + Acetyl-CoA. Reaction R00354.

[KDO2-lipid A biosynthesis, Raetz pathway, LpxL-LpxM type (module M00060, partly present)]
(1) UDP-N-acetyl-alpha-D-glucosamine <=> UDP-3-O-(3-hydroxytetradecanoyl)-N-acetylglucosamine. (3R)-3-Hydroxytetradecanoyl-[acyl-carrier protein] + UDP-N-acetyl-alpha-D-glucosamine <=> Acyl-carrier protein + UDP-3-O-(3-hydroxytetradecanoyl)-N-acetylglucosamine (R04567, EC 2.3.1.129). Catalysed by UDP-N-acetylglucosamine acyltransferase: lpxA (J9260_09450).
(2) UDP-3-O-(3-hydroxytetradecanoyl)-N-acetylglucosamine <=> UDP-3-O-(3-hydroxytetradecanoyl)-D-glucosamine. UDP-3-O-(3-hydroxytetradecanoyl)-N-acetylglucosamine + H2O <=> UDP-3-O-(3-hydroxytetradecanoyl)-D-glucosamine + Acetate (R04587, EC 3.5.1.108). Catalysed by UDP-3-O-[3-hydroxymyristoyl] N-acetylglucosamine deacetylase: J9260_02495.
(3) UDP-3-O-(3-hydroxytetradecanoyl)-D-glucosamine <=> UDP-2,3-bis(3-hydroxytetradecanoyl)glucosamine. UDP-3-O-(3-hydroxytetradecanoyl)-D-glucosamine + (3R)-3-Hydroxytetradecanoyl-[acyl-carrier protein] <=> UDP-2,3-bis(3-hydroxytetradecanoyl)glucosamine + Acyl-carrier protein (R04550, EC 2.3.1.191). Catalysed by UDP-3-O-[3-hydroxymyristoyl] glucosamine N-acyltransferase: lpxD (J9260_09460).
(4) UDP-2,3-bis(3-hydroxytetradecanoyl)glucosamine <=> Lipid X. UDP-2,3-bis(3-hydroxytetradecanoyl)glucosamine + H2O <=> UMP + Lipid X (R04549, EC 3.6.1.54). Catalysed by UDP-2,3-diacylglucosamine hydrolase: J9260_10425.
(5) UDP-2,3-bis(3-hydroxytetradecanoyl)glucosamine + Lipid X <=> Lipid A disaccharide. UDP-2,3-bis(3-hydroxytetradecanoyl)glucosamine + Lipid X <=> UDP + Lipid A disaccharide (R04606, EC 2.4.1.182). Catalysed by lipid-A-disaccharide synthase: lpxB (J9260_09445).
(6) Lipid A disaccharide <=> 2,3,2'3'-Tetrakis(3-hydroxytetradecanoyl)-D-glucosaminyl-1,6-beta-D-glucosamine 1,4'-bisphosphate. ATP + Lipid A disaccharide <=> ADP + 2,3,2'3'-Tetrakis(3-hydroxytetradecanoyl)-D-glucosaminyl-1,6-beta-D-glucosamine 1,4'-bisphosphate (R04657, EC 2.7.1.130). Catalysed by tetraacyldisaccharide 4'-kinase: J9260_05030.
(7) 2,3,2'3'-Tetrakis(3-hydroxytetradecanoyl)-D-glucosaminyl-1,6-beta-D-glucosamine 1,4'-bisphosphate <=> 3-Deoxy-D-manno-octulosonyl-lipid IV(A). 2,3,2'3'-Tetrakis(3-hydroxytetradecanoyl)-D-glucosaminyl-1,6-beta-D-glucosamine 1,4'-bisphosphate + CMP-3-deoxy-D-manno-octulosonate <=> 3-Deoxy-D-manno-octulosonyl-lipid IV(A) + CMP (R04658, EC 2.4.99.12). Catalysed by 3-deoxy-D-manno-octulosonic-acid transferase: waaA (J9260_11560).
(8) 3-Deoxy-D-manno-octulosonyl-lipid IV(A) <=> KDO2-lipid IVA. 3-Deoxy-D-manno-octulosonyl-lipid IV(A) + CMP-3-deoxy-D-manno-octulosonate <=> KDO2-lipid IVA + CMP (R05074, EC 2.4.99.13). Catalysed by 3-deoxy-D-manno-octulosonic-acid transferase: waaA.
(9) KDO2-lipid IVA <=> Lauroyl-KDO2-lipid IV(A). Dodecanoyl-[acyl-carrier protein] + KDO2-lipid IVA <=> Lauroyl-KDO2-lipid IV(A) + Acyl-carrier protein (R05146, EC 2.3.1.241). Catalysed by Kdo2-lipid IVA lauroyltransferase/acyltransferase: lpxL (J9260_11635), J9260_17715.
(10) Lauroyl-KDO2-lipid IV(A) <=> KDO2-lipid A. Reaction R05075.

[Methionine salvage pathway (module M00034, partly present)]
(1) L-Methionine <=> S-Adenosyl-L-methionine. Orthophosphate + Diphosphate + S-Adenosyl-L-methionine <=> ATP + L-Methionine + H2O (R00177, EC 2.5.1.6). Catalysed by S-adenosylmethionine synthetase: metK (J9260_14505).
(2) S-Adenosyl-L-methionine <=> S-Adenosylmethioninamine. S-Adenosyl-L-methionine + H+ <=> S-Adenosylmethioninamine + CO2 (R00178, EC 4.1.1.50). Catalysed by S-adenosylmethionine decarboxylase: speD (J9260_01545).
(3) S-Adenosylmethioninamine <=> 5'-Methylthioadenosine. S-Adenosylmethioninamine + Putrescine <=> 5'-Methylthioadenosine + Spermidine (R01920, EC 2.5.1.16). Catalysed by spermidine synthase: speE (J9260_16595).
(4) 5'-Methylthioadenosine <=> 5-Methylthio-D-ribose. Reaction R01401.
(5) 5-Methylthio-D-ribose <=> S-Methyl-5-thio-D-ribose 1-phosphate. Reaction R04143.
Alternative to steps 4-5: 5'-Methylthioadenosine <=> S-Methyl-5-thio-D-ribose 1-phosphate. 5'-Methylthioadenosine + Orthophosphate <=> Adenine + S-Methyl-5-thio-D-ribose 1-phosphate (R01402, EC 2.4.2.28). Catalysed by purine-nucleoside/S-methyl-5'-thioadenosine phosphorylase / adenosine deaminase: pgeF (J9260_07075).
(6) S-Methyl-5-thio-D-ribose 1-phosphate <=> S-Methyl-5-thio-D-ribulose 1-phosphate (R04420, EC 5.3.1.23). Catalysed by methylthioribose-1-phosphate isomerase: mtnA (J9260_08460).
(7) S-Methyl-5-thio-D-ribulose 1-phosphate <=> 2,3-Diketo-5-methylthiopentyl-1-phosphate. S-Methyl-5-thio-D-ribulose 1-phosphate <=> 2,3-Diketo-5-methylthiopentyl-1-phosphate + H2O (R07392, EC 4.2.1.109). Catalysed by methylthioribulose-1-phosphate dehydratase: J9260_01455.
(8) 2,3-Diketo-5-methylthiopentyl-1-phosphate <=> 2-Hydroxy-3-keto-5-methylthiopentenyl-1-phosphate. Reaction R07393.
(9) 2-Hydroxy-3-keto-5-methylthiopentenyl-1-phosphate <=> 1,2-Dihydroxy-5-(methylthio)pent-1-en-3-one. Reaction R07394.
Alternative to steps 8-9: 2,3-Diketo-5-methylthiopentyl-1-phosphate <=> 1,2-Dihydroxy-5-(methylthio)pent-1-en-3-one. 2,3-Diketo-5-methylthiopentyl-1-phosphate + H2O <=> 1,2-Dihydroxy-5-(methylthio)pent-1-en-3-one + Orthophosphate (R07395, EC 3.1.3.77). Catalysed by enolase-phosphatase E1: mtnC (J9260_01465).
(10) 1,2-Dihydroxy-5-(methylthio)pent-1-en-3-one <=> 4-Methylthio-2-oxobutanoic acid. 1,2-Dihydroxy-5-(methylthio)pent-1-en-3-one + Oxygen <=> 4-Methylthio-2-oxobutanoic acid + Formate (R07364, EC 1.13.11.54). Catalysed by 1,2-dihydroxy-3-keto-5-methylthiopentene dioxygenase: J9260_01460.
(11) 4-Methylthio-2-oxobutanoic acid => L-Methionine. Reaction R07396 or R12507.

[C5 isoprenoid biosynthesis, non-mevalonate pathway (module M00096, partly present)]
(1) D-Glyceraldehyde 3-phosphate + Pyruvate <=> 1-Deoxy-D-xylulose 5-phosphate. Pyruvate + D-Glyceraldehyde 3-phosphate <=> 1-Deoxy-D-xylulose 5-phosphate + CO2 (R05636, EC 2.2.1.7). Catalysed by 1-deoxy-D-xylulose-5-phosphate synthase: dxs (J9260_13515).
(2) 1-Deoxy-D-xylulose 5-phosphate <=> 2-C-Methyl-D-erythritol 4-phosphate. 2-C-Methyl-D-erythritol 4-phosphate + NADP+ <=> 1-Deoxy-D-xylulose 5-phosphate + NADPH + H+ (R05688, EC 1.1.1.267). Catalysed by 1-deoxy-D-xylulose-5-phosphate reductoisomerase: J9260_09480.
(3) 2-C-Methyl-D-erythritol 4-phosphate <=> 4-(Cytidine 5'-diphospho)-2-C-methyl-D-erythritol. 2-C-Methyl-D-erythritol 4-phosphate + CTP <=> 4-(Cytidine 5'-diphospho)-2-C-methyl-D-erythritol + Diphosphate (R05633, EC 2.7.7.60). Catalysed by 2-C-methyl-D-erythritol 4-phosphate cytidylyltransferase: ispD (J9260_05320).
(4) 4-(Cytidine 5'-diphospho)-2-C-methyl-D-erythritol <=> 2-Phospho-4-(cytidine 5'-diphospho)-2-C-methyl-D-erythritol. 4-(Cytidine 5'-diphospho)-2-C-methyl-D-erythritol + ATP <=> 2-Phospho-4-(cytidine 5'-diphospho)-2-C-methyl-D-erythritol + ADP (R05634, EC 2.7.1.148). Catalysed by 4-diphosphocytidyl-2-C-methyl-D-erythritol kinase: ispE (J9260_10460).
(5) 2-Phospho-4-(cytidine 5'-diphospho)-2-C-methyl-D-erythritol <=> 2-C-Methyl-D-erythritol 2,4-cyclodiphosphate. 2-Phospho-4-(cytidine 5'-diphospho)-2-C-methyl-D-erythritol <=> 2-C-Methyl-D-erythritol 2,4-cyclodiphosphate + CMP (R05637, EC 4.6.1.12). Catalysed by 2-C-methyl-D-erythritol 2,4-cyclodiphosphate synthase: ispF (J9260_05340).
(6) 2-C-Methyl-D-erythritol 2,4-cyclodiphosphate <=> 1-Hydroxy-2-methyl-2-butenyl 4-diphosphate. 2-C-Methyl-D-erythritol 2,4-cyclodiphosphate + 2 Reduced ferredoxin <=> 1-Hydroxy-2-methyl-2-butenyl 4-diphosphate + H2O + 2 Oxidized ferredoxin (R08689, EC 1.17.7.1). Catalysed by (E)-4-hydroxy-3-methylbut-2-enyl-diphosphate synthase: ispG (J9260_11510). Alternatively: 1-Hydroxy-2-methyl-2-butenyl 4-diphosphate + H2O + Oxidized flavodoxin <=> 2-C-Methyl-D-erythritol 2,4-cyclodiphosphate + Reduced flavodoxin (R10859, EC 1.17.7.3). Catalysed by (E)-4-hydroxy-3-methylbut-2-enyl-diphosphate synthase: ispG.
(7) 1-Hydroxy-2-methyl-2-butenyl 4-diphosphate <=> Isopentenyl diphosphate. 1-Hydroxy-2-methyl-2-butenyl 4-diphosphate + 2 Reduced ferredoxin + 2 H+ <=> Isopentenyl diphosphate + 2 Oxidized ferredoxin + H2O (R05884, EC 1.17.7.4). Catalysed by 4-hydroxy-3-methylbut-2-en-1-yl diphosphate reductase: ispH (J9260_17075).
(8) Isopentenyl diphosphate <=> Dimethylallyl diphosphate. Reaction R01123.

[Photorespiration (module M00532, partly present)]
(1) D-Ribulose 1,5-bisphosphate <=> 2-Phosphoglycolate + 3-Phospho-D-glycerate. D-Ribulose 1,5-bisphosphate + Oxygen <=> 3-Phospho-D-glycerate + 2-Phosphoglycolate (R03140, EC 4.1.1.39). Catalysed by ribulose-bisphosphate carboxylase large chain: J9260_01355, J9260_08555, J9260_08690; ribulose-bisphosphate carboxylase small chain: J9260_01360, J9260_08550.
(2) 2-Phosphoglycolate <=> Glycolate. 2-Phosphoglycolate + H2O <=> Glycolate + Orthophosphate (R01334, EC 3.1.3.18). Catalysed by phosphoglycolate phosphatase: J9260_03540, J9260_10820.
(3) Glycolate + Oxygen <=> Glyoxylate + Hydrogen peroxide (R00475, EC 1.1.3.15). Catalysed by glycolate dehydrogenase FAD-linked subunit: J9260_07200; glycolate dehydrogenase FAD-binding subunit: glcE (J9260_07195); glycolate dehydrogenase iron-sulfur subunit: glcF (J9260_07190).
(4) Hydrogen peroxide => Oxygen. Reaction R00009.
(5) From the product of step 3: Glyoxylate + L-Glutamate <=> 2-Oxoglutarate + Glycine. Glycine + 2-Oxoglutarate <=> Glyoxylate + L-Glutamate (R00372, EC 2.6.1.44). Catalysed by alanine-glyoxylate transaminase / serine-glyoxylate transaminase / serine-pyruvate transaminase: J9260_01990, J9260_04670.
Alternative to step 5: Glyoxylate <=> Glycine. L-Alanine + Glyoxylate <=> Pyruvate + Glycine (R00369, EC 2.6.1.44). Catalysed by alanine-glyoxylate transaminase / serine-glyoxylate transaminase / serine-pyruvate transaminase: J9260_01990, J9260_04670.
(6) Glycine <=> L-Serine. 5,10-Methylenetetrahydrofolate + Glycine + H2O <=> Tetrahydrofolate + L-Serine (R00945, EC 2.1.2.1). Catalysed by glycine hydroxymethyltransferase: J9260_08635.
(7) L-Serine + Glyoxylate <=> Hydroxypyruvate + Glycine (R00588, EC 2.6.1.45). Catalysed by alanine-glyoxylate transaminase / serine-glyoxylate transaminase / serine-pyruvate transaminase: J9260_01990, J9260_04670.
(8) Hydroxypyruvate <=> D-Glycerate. Reaction R01388 or R01392.
(9) D-Glycerate <=> 3-Phospho-D-glycerate. Reaction R01514.
(10) From the product of step 7: Glycine <=> Ammonia. Reaction R01221 (gcvP, lpdA, gcvT, gcvH), as in step 4 of module M00621.

[Ubiquinone biosynthesis, O2-independent, prokaryotes, chorismate (+ polyprenyl-PP) => ubiquinol (module M00989, partly present)]
(1) Chorismate <=> 4-Hydroxybenzoate. Reaction R01302 (J9260_13960), as in step 1 of module M00117.
(2) 4-Hydroxybenzoate + all-trans-Polyprenyl diphosphate <=> 4-Hydroxy-3-polyprenylbenzoate. Reaction R05000 (ubiA), as in step 2 of module M00117.
(3) 4-Hydroxy-3-polyprenylbenzoate <=> 2-Polyprenylphenol. Reaction R04985 (ubiD, J9260_02610), as in step 3 of module M00117.
(4) 2-Polyprenylphenol <=> 2-Polyprenyl-6-hydroxyphenol. 2-Polyprenylphenol + Prephenate + Acceptor <=> 2-Polyprenyl-6-hydroxyphenol + Phenylpyruvate + CO2 + Reduced acceptor (R13439, EC 1.97.1.15). Catalysed by 2-(all-trans-polyprenyl)phenol 6-hydroxylase (prephenate) UbiU: J9260_06290; 2-(all-trans-polyprenyl)phenol 6-hydroxylase (prephenate) UbiV: J9260_06295.
(5) 2-Polyprenyl-6-hydroxyphenol <=> 2-Polyprenyl-6-methoxyphenol. Reaction R08769 (ubiG, J9260_17520), as in step 5 of module M00117.
(6) 2-Polyprenyl-6-methoxyphenol <=> 2-Methoxy-6-all-trans-polyprenyl-1,4-benzoquinol. 2-Polyprenyl-6-methoxyphenol + Prephenate + Acceptor <=> 2-Methoxy-6-all-trans-polyprenyl-1,4-benzoquinol + Phenylpyruvate + CO2 + Reduced acceptor (R13440, EC 1.97.1.15). Catalysed by 2-(all-trans-polyprenyl)phenol 6-hydroxylase (prephenate) UbiU: J9260_06290; 2-(all-trans-polyprenyl)phenol 6-hydroxylase (prephenate) UbiV: J9260_06295.
(7) 2-Methoxy-6-all-trans-polyprenyl-1,4-benzoquinol <=> 5-Methoxy-2-methyl-3-(all-trans-polyprenyl)benzene-1,4-diol. Reaction R09737 (ubiE), as in step 7 of module M00117.
(8) 5-Methoxy-2-methyl-3-(all-trans-polyprenyl)benzene-1,4-diol <=> 3-Demethylubiquinol. 5-Methoxy-2-methyl-3-(all-trans-polyprenyl)benzene-1,4-diol + Prephenate + Acceptor <=> 3-Demethylubiquinol + Phenylpyruvate + CO2 + Reduced acceptor (R13441, EC 1.97.1.15). Catalysed by 2-(all-trans-polyprenyl)phenol 6-hydroxylase (prephenate) UbiU: J9260_06290; 2-(all-trans-polyprenyl)phenol 6-hydroxylase (prephenate) UbiV: J9260_06295.
(9) 3-Demethylubiquinol <=> Ubiquinol. Reaction R12657 (ubiG, J9260_17520), as in step 9 of module M00117.

[Methionine biosynthesis, aspartate => homoserine => methionine (module M00017, partly present)]
(1) L-Aspartate <=> 4-Phospho-L-aspartate. Reaction R00480 (J9260_10785), as in step 1 of module M00016.
(2) 4-Phospho-L-aspartate <=> L-Aspartate 4-semialdehyde. Reaction R02291 (J9260_11970, asd), as in step 2 of module M00016.
(3) L-Aspartate 4-semialdehyde <=> L-Homoserine. Reaction R01773 (J9260_05115), as in step 3 of module M00018. Alternatively: Reaction R01775 (J9260_05115), as in step 3 of module M00018.
(4) L-Homoserine <=> O-Succinyl-L-homoserine. Succinyl-CoA + L-Homoserine <=> CoA + O-Succinyl-L-homoserine (R01777, EC 2.3.1.46). Catalysed by homoserine O-succinyltransferase/O-acetyltransferase: J9260_09025.
(5) O-Succinyl-L-homoserine <=> L-Cystathionine. Reaction R03260.
(6) From the product of step 3: L-Homoserine <=> O-Phospho-L-homoserine. Reaction R01771 (J9260_15285), as in step 4 of module M00018.
(7) O-Phospho-L-homoserine <=> L-Cystathionine. Reaction R13363.
(8) L-Cystathionine <=> L-Homocysteine. Reaction R01286.
(9) L-Homocysteine <=> L-Methionine. 5-Methyltetrahydrofolate + L-Homocysteine <=> Tetrahydrofolate + L-Methionine (R00946, EC 2.1.1.13). Catalysed by 5-methyltetrahydrofolate--homocysteine methyltransferase: metH (J9260_08505).

[Cobalamin biosynthesis, cobyrinate a,c-diamide => cobalamin (module M00122, partly present)]
(1) Cob(II)yrinate a,c diamide <=> Adenosyl cobyrinate a,c diamide. 2 ATP + 2 Cob(II)yrinate a,c diamide + [Reduced NADPH---hemoprotein reductase] <=> 2 Triphosphate + 2 Adenosyl cobyrinate a,c diamide + [Oxidized NADPH---hemoprotein reductase] (R12184, EC 2.5.1.17). Catalysed by cob(I)alamin adenosyltransferase: cobO (J9260_16870).
(2) Adenosyl cobyrinate a,c diamide <=> Adenosyl cobyrinate hexaamide. Reaction R05225.
(3) Adenosyl cobyrinate hexaamide <=> Adenosyl cobinamide. Reaction R07302.
(4) Adenosyl cobinamide <=> Adenosyl cobinamide phosphate. Adenosyl cobinamide + ATP <=> Adenosyl cobinamide phosphate + ADP (R05221, EC 2.7.1.156). Catalysed by adenosylcobinamide kinase / adenosylcobinamide-phosphate guanylyltransferase: cobU (J9260_16855). Alternatively: Adenosyl cobinamide + GTP <=> Adenosyl cobinamide phosphate + GDP (R06558, EC 2.7.1.156). Catalysed by adenosylcobinamide kinase / adenosylcobinamide-phosphate guanylyltransferase: cobU.
(5) Adenosyl cobinamide phosphate <=> Adenosine-GDP-cobinamide. Adenosyl cobinamide phosphate + GTP <=> Adenosine-GDP-cobinamide + Diphosphate (R05222, EC 2.7.7.62). Catalysed by adenosylcobinamide kinase / adenosylcobinamide-phosphate guanylyltransferase: cobU.
(6) New starting compound: Dimethylbenzimidazole <=> N1-(5-Phospho-alpha-D-ribosyl)-5,6-dimethylbenzimidazole. Nicotinate D-ribonucleotide + Dimethylbenzimidazole <=> Nicotinate + N1-(5-Phospho-alpha-D-ribosyl)-5,6-dimethylbenzimidazole + H+ (R04148, EC 2.4.2.21). Catalysed by nicotinate-nucleotide--dimethylbenzimidazole phosphoribosyltransferase: cobT (J9260_16850).
(7) N1-(5-Phospho-alpha-D-ribosyl)-5,6-dimethylbenzimidazole <=> alpha-Ribazole. N1-(5-Phospho-alpha-D-ribosyl)-5,6-dimethylbenzimidazole + H2O <=> alpha-Ribazole + Orthophosphate (R04594, EC 3.1.3.73). Catalysed by alpha-ribazole phosphatase: J9260_06855, J9260_14490.
(8) Adenosine-GDP-cobinamide + alpha-Ribazole <=> Cobamide coenzyme. Cobamide coenzyme + GMP <=> Adenosine-GDP-cobinamide + alpha-Ribazole (R05223, EC 2.7.8.26). Catalysed by adenosylcobinamide-GDP ribazoletransferase: J9260_06860, J9260_16835.

[De novo pyrimidine biosynthesis, glutamine (+ PRPP) => UMP (module M00051, partly present)]
(1) L-Glutamine <=> Carbamoyl phosphate. 2 ATP + L-Glutamine + HCO3- + H2O <=> 2 ADP + Orthophosphate + L-Glutamate + Carbamoyl phosphate (R00575, EC 6.3.5.5). Catalysed by carbamoyl-phosphate synthase large subunit: carB (J9260_06845); carbamoyl-phosphate synthase small subunit: carA (J9260_06840).
(2) Carbamoyl phosphate <=> N-Carbamoyl-L-aspartate. Carbamoyl phosphate + L-Aspartate <=> Orthophosphate + N-Carbamoyl-L-aspartate (R01397, EC 2.1.3.2). Catalysed by aspartate carbamoyltransferase catalytic subunit: J9260_16160.
(3) N-Carbamoyl-L-aspartate <=> (S)-Dihydroorotate. (S)-Dihydroorotate + H2O <=> N-Carbamoyl-L-aspartate (R01993, EC 3.5.2.3). Catalysed by dihydroorotase: J9260_04755, J9260_16155.
(4) (S)-Dihydroorotate <=> Orotate. (S)-Dihydroorotate + Quinone <=> Orotate + Hydroquinone (R01868, EC 1.3.5.2). Catalysed by dihydroorotate dehydrogenase: J9260_09680.
(5) Orotate + 5-Phospho-alpha-D-ribose 1-diphosphate <=> Orotidine 5'-phosphate. Orotidine 5'-phosphate + Diphosphate <=> Orotate + 5-Phospho-alpha-D-ribose 1-diphosphate (R01870, EC 2.4.2.10). Catalysed by orotate phosphoribosyltransferase: pyrE (J9260_08670).
(6) Orotidine 5'-phosphate <=> UMP. Orotidine 5'-phosphate <=> UMP + CO2 (R00965, EC 4.1.1.23). Catalysed by orotidine-5'-phosphate decarboxylase: pyrF (J9260_08050).

[Pyridoxal phosphate biosynthesis, erythrose-4P => pyridoxal-P (module M00124, partly present)]
(1) D-Erythrose 4-phosphate <=> 4-Phospho-D-erythronate. Reaction R01825.
(2) 4-Phospho-D-erythronate <=> 2-Oxo-3-hydroxy-4-phosphobutanoate. 4-Phospho-D-erythronate + NAD+ <=> 2-Oxo-3-hydroxy-4-phosphobutanoate + NADH + H+ (R04210, EC 1.1.1.290). Catalysed by erythronate-4-phosphate dehydrogenase: J9260_06310.
(3) 2-Oxo-3-hydroxy-4-phosphobutanoate <=> O-Phospho-4-hydroxy-L-threonine. O-Phospho-4-hydroxy-L-threonine + 2-Oxoglutarate <=> 2-Oxo-3-hydroxy-4-phosphobutanoate + L-Glutamate (R05085, EC 2.6.1.52). Catalysed by phosphoserine aminotransferase: serC (J9260_06320), serC (J9260_07285).
(4) O-Phospho-4-hydroxy-L-threonine <=> 2-Amino-3-oxo-4-phosphonooxybutyrate. O-Phospho-4-hydroxy-L-threonine + NAD+ <=> 2-Amino-3-oxo-4-phosphonooxybutyrate + NADH + H+ (R05681, EC 1.1.1.262). Catalysed by 4-hydroxythreonine-4-phosphate dehydrogenase: pdxA (J9260_02920).
(5) 2-Amino-3-oxo-4-phosphonooxybutyrate <=> 3-Amino-2-oxopropyl phosphate. 2-Amino-3-oxo-4-phosphonooxybutyrate <=> 3-Amino-2-oxopropyl phosphate + CO2 (R07406, EC 1.1.1.262). Catalysed by 4-hydroxythreonine-4-phosphate dehydrogenase: pdxA.
(6) 3-Amino-2-oxopropyl phosphate <=> Pyridoxine phosphate. 3-Amino-2-oxopropyl phosphate + 1-Deoxy-D-xylulose 5-phosphate <=> Pyridoxine phosphate + Orthophosphate + 2 H2O (R05838, EC 2.6.99.2). Catalysed by pyridoxine 5-phosphate synthase: pdxJ (J9260_07745).
(7) Pyridoxine phosphate <=> Pyridoxal phosphate. Pyridoxine phosphate + Oxygen <=> Hydrogen peroxide + Pyridoxal phosphate (R00278, EC 1.4.3.5). Catalysed by pyridoxamine 5'-phosphate oxidase: pdxH (J9260_15920).

[Thiamine biosynthesis, prokaryotes, AIR (+ DXP/glycine) => TMP/TPP (module M00895, partly present)]
(1) Sulfur-carrier protein <=> Adenylyl-[sulfur-carrier protein]. Reaction R07459.
(2) Adenylyl-[sulfur-carrier protein] <=> Thiocarboxy-[sulfur-carrier protein]. Reaction R07461.
(3) New starting compound: Glycine <=> Iminoglycine. Glycine + Oxygen <=> Iminoglycine + Hydrogen peroxide (R07463, EC 1.4.3.19). Catalysed by glycine oxidase: J9260_14710.
(4) 1-Deoxy-D-xylulose 5-phosphate + Iminoglycine + Thiocarboxy-[sulfur-carrier protein] <=> 2-[(2R,5Z)-2-Carboxy-4-methylthiazol-5(2H)-ylidene]ethyl phosphate. 1-Deoxy-D-xylulose 5-phosphate + Iminoglycine + Thiocarboxy-[sulfur-carrier protein] <=> 2-[(2R,5Z)-2-Carboxy-4-methylthiazol-5(2H)-ylidene]ethyl phosphate + Sulfur-carrier protein + 2 H2O (R10247, EC 2.8.1.10). Catalysed by thiazole synthase: J9260_14310.
(5) 2-[(2R,5Z)-2-Carboxy-4-methylthiazol-5(2H)-ylidene]ethyl phosphate <=> 2-(2-Carboxy-4-methylthiazol-5-yl)ethyl phosphate. Reaction R09977.
(6) New starting compound: Aminoimidazole ribotide <=> 4-Amino-2-methyl-5-(phosphooxymethyl)pyrimidine. Aminoimidazole ribotide + S-Adenosyl-L-methionine <=> 4-Amino-2-methyl-5-(phosphooxymethyl)pyrimidine + 5'-Deoxyadenosine + L-Methionine + Formate + CO (R03472, EC 4.1.99.17). Catalysed by phosphomethylpyrimidine synthase: thiC (J9260_02405).
(7) 4-Amino-2-methyl-5-(phosphooxymethyl)pyrimidine <=> 4-Amino-5-hydroxymethyl-2-methylpyrimidine diphosphate. ATP + 4-Amino-2-methyl-5-(phosphooxymethyl)pyrimidine <=> ADP + 4-Amino-5-hydroxymethyl-2-methylpyrimidine diphosphate (R04509, EC 2.7.4.7). Catalysed by hydroxymethylpyrimidine/phosphomethylpyrimidine kinase: J9260_14550.
(8) 4-Amino-5-hydroxymethyl-2-methylpyrimidine diphosphate + 2-(2-Carboxy-4-methylthiazol-5-yl)ethyl phosphate <=> Thiamin monophosphate. 4-Amino-5-hydroxymethyl-2-methylpyrimidine diphosphate + 2-(2-Carboxy-4-methylthiazol-5-yl)ethyl phosphate <=> Thiamin monophosphate + Diphosphate + CO2 (R10712, EC 2.5.1.3). Catalysed by thiamine-phosphate pyrophosphorylase: J9260_14545.
(9) Thiamin monophosphate <=> Thiamin diphosphate. ATP + Thiamin monophosphate <=> ADP + Thiamin diphosphate (R00617, EC 2.7.4.16). Catalysed by thiamine-monophosphate kinase: thiL (J9260_07510).

[Glyoxylate cycle (module M00012, partly present)]
(1) Acetyl-CoA + Oxaloacetate <=> Citrate. Reaction R00351 (J9260_03900, prpC), as in step 1 of module M00009.
(2) Citrate <=> cis-Aconitate. Reaction R01325 (acnB), as in step 2 of module M00009.
(3) cis-Aconitate <=> Isocitrate. Reaction R01900 (acnB), as in step 2 of module M00009.
(4) Isocitrate <=> Glyoxylate. Isocitrate <=> Succinate + Glyoxylate (R00479, EC 4.1.3.1). Catalysed by isocitrate/methylisocitrate lyase: aceA.
(5) Acetyl-CoA + Glyoxylate <=> (S)-Malate. (S)-Malate + CoA <=> Acetyl-CoA + H2O + Glyoxylate (R00472, EC 2.3.3.9). Catalysed by malate synthase: J9260_14400.
(6) (S)-Malate <=> Oxaloacetate. Reaction R00342.

[ADP-LDmanHep biosynthesis, sedoheptulose-7P => ADP-LDmanHep (module M00064, partly present)]
(1) Sedoheptulose 7-phosphate <=> D-glycero-beta-D-manno-Heptose 7-phosphate (R05645, EC 5.3.1.28). Catalysed by D-sedoheptulose 7-phosphate isomerase: J9260_00100.
(2) D-glycero-beta-D-manno-Heptose 7-phosphate <=> D-glycero-beta-D-manno-Heptose 1,7-bisphosphate. ATP + D-glycero-beta-D-manno-Heptose 7-phosphate <=> ADP + D-glycero-beta-D-manno-Heptose 1,7-bisphosphate (R05646, EC 2.7.1.167). Catalysed by D-beta-D-heptose 7-phosphate kinase / D-beta-D-heptose 1-phosphate adenosyltransferase: hldE (J9260_11630).
(3) D-glycero-beta-D-manno-Heptose 1,7-bisphosphate <=> D-glycero-beta-D-manno-Heptose 1-phosphate. D-glycero-beta-D-manno-Heptose 1,7-bisphosphate + H2O <=> D-glycero-beta-D-manno-Heptose 1-phosphate + Orthophosphate (R05647, EC 3.1.3.82). Catalysed by D-glycero-D-manno-heptose 1,7-bisphosphate phosphatase: gmhB (J9260_00635).
(4) D-glycero-beta-D-manno-Heptose 1-phosphate <=> ADP-D-glycero-beta-D-manno-heptose. ATP + D-glycero-beta-D-manno-Heptose 1-phosphate <=> Diphosphate + ADP-D-glycero-beta-D-manno-heptose (R05644, EC 2.7.7.70). Catalysed by D-beta-D-heptose 7-phosphate kinase / D-beta-D-heptose 1-phosphate adenosyltransferase: hldE.
(5) ADP-D-glycero-beta-D-manno-heptose <=> ADP-L-glycero-beta-D-manno-heptose. Reaction R05176.

[Pantothenate biosynthesis, valine/L-aspartate => pantothenate (module M00119, partly present)]
(1) L-Valine <=> 3-Methyl-2-oxobutanoic acid. Reaction R01214 (ilvE, J9260_01620), as in step 5 of module M00019.
(2) 3-Methyl-2-oxobutanoic acid <=> 2-Dehydropantoate. 5,10-Methylenetetrahydrofolate + 3-Methyl-2-oxobutanoic acid + H2O <=> Tetrahydrofolate + 2-Dehydropantoate (R01226, EC 2.1.2.11). Catalysed by 3-methyl-2-oxobutanoate hydroxymethyltransferase: panB (J9260_10925).
(3) 2-Dehydropantoate <=> (R)-Pantoate. Reaction R02472.
(4) New starting compound: L-Aspartate <=> beta-Alanine. L-Aspartate <=> beta-Alanine + CO2 (R00489, EC 4.1.1.11). Catalysed by aspartate 1-decarboxylase: J9260_10915.
(5) (R)-Pantoate + beta-Alanine <=> Pantothenate. ATP + (R)-Pantoate + beta-Alanine <=> AMP + Diphosphate + Pantothenate (R02473, EC 6.3.2.1). Catalysed by pantoate--beta-alanine ligase: J9260_10920.

[Denitrification, nitrate => nitrogen (module M00529, partly present)]
(1) Nitrate <=> Nitrite. Reaction R00798 (J9260_06260, J9260_09180, narH, J9260_09230, narI), as in step 1 of module M00531.
(2) Nitrite <=> Nitric oxide. Nitric oxide + H2O + Ferricytochrome c <=> Nitrite + Ferrocytochrome c + H+ (R00783, EC 1.7.2.1). Catalysed by nitrite reductase (NO-forming) / hydroxylamine reductase: J9260_06520. Alternatively: Nitric oxide + H2O + Oxidized azurin <=> Nitrite + Reduced azurin + H+ (R00785, EC 1.7.2.1). Catalysed by nitrite reductase (NO-forming) / hydroxylamine reductase: J9260_06520.
(3) Nitric oxide <=> Nitrous oxide. 2 Nitric oxide + 2 Ferrocytochrome c + 2 H+ <=> Nitrous oxide + 2 Ferricytochrome c + H2O (R00294, EC 1.7.2.5). Catalysed by nitric oxide reductase subunit B: J9260_06535.
(4) Nitrous oxide <=> Nitrogen. Reaction R02804.

[Adenine ribonucleotide degradation, AMP => Urate (module M00958, partly present)]
(1) AMP <=> IMP. Reaction R00181.
(2) IMP <=> Inosine. IMP + H2O <=> Inosine + Orthophosphate (R01126, EC 3.1.3.5, 3.1.3.-). Catalysed by 5'-nucleotidase: J9260_13500; 5'/3'-nucleotidase: surE (J9260_13435); GMP/IMP 5'-nucleotidase: yrfG (J9260_01420).
(3) From the substrate of step 1: AMP <=> Adenosine. AMP + H2O <=> Adenosine + Orthophosphate (R00183, EC 3.1.3.5). Catalysed by 5'-nucleotidase: J9260_13500; 5'/3'-nucleotidase: surE.
(4) Adenosine <=> Inosine. Adenosine + H2O <=> Inosine + Ammonia (R01560, EC 3.5.4.4). Catalysed by purine-nucleoside/S-methyl-5'-thioadenosine phosphorylase / adenosine deaminase: pgeF.
(5) Inosine <=> Hypoxanthine. Inosine + Orthophosphate <=> Hypoxanthine + alpha-D-Ribose 1-phosphate (R01863, EC 2.4.2.1). Catalysed by purine-nucleoside/S-methyl-5'-thioadenosine phosphorylase / adenosine deaminase: pgeF; purine/pyrimidine-nucleoside phosphorylase: J9260_08360.
